# Biosynthesis of secondary metabolites - Methylomonas paludis (part 1 of 2)
KEGG pathway mpad01110
Organism: Methylomonas paludis (Prokaryotes > Bacteria > other Gammaproteobacteria > Methylomonas)
The steps and any description are KEGG's general ones. This genome's genes are matched to them by orthology.
Class: Pathway map

[Valine/isoleucine biosynthesis, pyruvate => valine / 2-oxobutanoate => isoleucine (module M00019, complete in this genome)]
(1) Pyruvate <=> (S)-2-Acetolactate. (S)-2-Acetolactate + CO2 <=> 2 Pyruvate (R00226, EC 2.2.1.6). Catalysed by acetolactate synthase I/II/III large subunit: KEF85_01865, KEF85_09280; acetolactate synthase I/III small subunit: ilvN (KEF85_01860).
(2) (S)-2-Acetolactate <=> 3-Hydroxy-3-methyl-2-oxobutanoic acid (R05071, EC 1.1.1.86). Catalysed by ketol-acid reductoisomerase: ilvC (KEF85_01855).
(3) 3-Hydroxy-3-methyl-2-oxobutanoic acid <=> (R)-2,3-Dihydroxy-3-methylbutanoate. (R)-2,3-Dihydroxy-3-methylbutanoate + NADP+ <=> 3-Hydroxy-3-methyl-2-oxobutanoic acid + NADPH + H+ (R04440, EC 1.1.1.86). Catalysed by ketol-acid reductoisomerase: ilvC.
- Alternative to steps 2-3: (S)-2-Acetolactate => (R)-2,3-Dihydroxy-3-methylbutanoate. (R)-2,3-Dihydroxy-3-methylbutanoate + NADP+ <=> (S)-2-Acetolactate + NADPH + H+ (R04439, EC 1.1.1.86). Catalysed by ketol-acid reductoisomerase: ilvC.
(4) (R)-2,3-Dihydroxy-3-methylbutanoate <=> 3-Methyl-2-oxobutanoic acid. (R)-2,3-Dihydroxy-3-methylbutanoate <=> 3-Methyl-2-oxobutanoic acid + H2O (R04441, EC 4.2.1.9). Catalysed by dihydroxy-acid dehydratase: ilvD (KEF85_11040).
(5) 3-Methyl-2-oxobutanoic acid <=> L-Valine. L-Valine + 2-Oxoglutarate <=> 3-Methyl-2-oxobutanoic acid + L-Glutamate (R01214, EC 2.6.1.42). Catalysed by branched-chain amino acid aminotransferase: KEF85_01800.
(6) New starting compound: 2-Oxobutanoate <=> (S)-2-Aceto-2-hydroxybutanoate. Pyruvate + 2-Oxobutanoate <=> (S)-2-Aceto-2-hydroxybutanoate + CO2 (R08648, EC 2.2.1.6). Catalysed by acetolactate synthase I/II/III large subunit: KEF85_01865, KEF85_09280; acetolactate synthase I/III small subunit: ilvN.
(7) (S)-2-Aceto-2-hydroxybutanoate <=> (R)-3-Hydroxy-3-methyl-2-oxopentanoate (R05069, EC 1.1.1.86). Catalysed by ketol-acid reductoisomerase: ilvC.
(8) (R)-3-Hydroxy-3-methyl-2-oxopentanoate <=> (R)-2,3-Dihydroxy-3-methylpentanoate. (R)-2,3-Dihydroxy-3-methylpentanoate + NADP+ <=> (R)-3-Hydroxy-3-methyl-2-oxopentanoate + NADPH + H+ (R05068, EC 1.1.1.86). Catalysed by ketol-acid reductoisomerase: ilvC.
(9) (R)-2,3-Dihydroxy-3-methylpentanoate <=> (S)-3-Methyl-2-oxopentanoic acid. (R)-2,3-Dihydroxy-3-methylpentanoate <=> (S)-3-Methyl-2-oxopentanoic acid + H2O (R05070, EC 4.2.1.9). Catalysed by dihydroxy-acid dehydratase: ilvD.
(10) (S)-3-Methyl-2-oxopentanoic acid <=> L-Isoleucine. L-Isoleucine + 2-Oxoglutarate <=> (S)-3-Methyl-2-oxopentanoic acid + L-Glutamate (R02199, EC 2.6.1.42). Catalysed by branched-chain amino acid aminotransferase: KEF85_01800.

[Histidine biosynthesis, PRPP => histidine (module M00026, complete in this genome)]
(1) 5-Phospho-alpha-D-ribose 1-diphosphate <=> 1-(5-Phospho-D-ribosyl)-ATP. 1-(5-Phospho-D-ribosyl)-ATP + Diphosphate <=> ATP + 5-Phospho-alpha-D-ribose 1-diphosphate (R01071, EC 2.4.2.17). Catalysed by ATP phosphoribosyltransferase: KEF85_01325; ATP phosphoribosyltransferase regulatory subunit: KEF85_06565.
(2) 1-(5-Phospho-D-ribosyl)-ATP <=> Phosphoribosyl-AMP. 1-(5-Phospho-D-ribosyl)-ATP + H2O <=> Phosphoribosyl-AMP + Diphosphate (R04035, EC 3.6.1.31). Catalysed by phosphoribosyl-ATP pyrophosphohydrolase: KEF85_16100.
(3) Phosphoribosyl-AMP <=> 5-(5-Phospho-D-ribosylaminoformimino)-1-(5-phosphoribosyl)-imidazole-4-carboxamide. Phosphoribosyl-AMP + H2O <=> 5-(5-Phospho-D-ribosylaminoformimino)-1-(5-phosphoribosyl)-imidazole-4-carboxamide (R04037, EC 3.5.4.19). Catalysed by phosphoribosyl-AMP cyclohydrolase: hisI (KEF85_16690).
(4) 5-(5-Phospho-D-ribosylaminoformimino)-1-(5-phosphoribosyl)-imidazole-4-carboxamide <=> N-(5'-Phospho-D-1'-ribulosylformimino)-5-amino-1-(5''-phospho-D-ribosyl)-4-imidazolecarboxamide (R04640, EC 5.3.1.16). Catalysed by phosphoribosylformimino-5-aminoimidazole carboxamide ribotide isomerase: KEF85_11455, hisA (KEF85_16700).
(5) N-(5'-Phospho-D-1'-ribulosylformimino)-5-amino-1-(5''-phospho-D-ribosyl)-4-imidazolecarboxamide <=> D-erythro-1-(Imidazol-4-yl)glycerol 3-phosphate. N-(5'-Phospho-D-1'-ribulosylformimino)-5-amino-1-(5''-phospho-D-ribosyl)-4-imidazolecarboxamide + L-Glutamine <=> D-erythro-1-(Imidazol-4-yl)glycerol 3-phosphate + 1-(5'-Phosphoribosyl)-5-amino-4-imidazolecarboxamide + L-Glutamate (R04558, EC 4.3.2.10). Catalysed by imidazole glycerol-phosphate synthase subunit HisF: hisF (KEF85_16695); imidazole glycerol-phosphate synthase subunit HisH: hisH (KEF85_16705).
(6) D-erythro-1-(Imidazol-4-yl)glycerol 3-phosphate <=> 3-(Imidazol-4-yl)-2-oxopropyl phosphate. D-erythro-1-(Imidazol-4-yl)glycerol 3-phosphate <=> 3-(Imidazol-4-yl)-2-oxopropyl phosphate + H2O (R03457, EC 4.2.1.19). Catalysed by imidazoleglycerol-phosphate dehydratase: hisB (KEF85_16710).
(7) 3-(Imidazol-4-yl)-2-oxopropyl phosphate <=> L-Histidinol phosphate. L-Histidinol phosphate + 2-Oxoglutarate <=> 3-(Imidazol-4-yl)-2-oxopropyl phosphate + L-Glutamate (R03243, EC 2.6.1.9). Catalysed by histidinol-phosphate aminotransferase: KEF85_01315, KEF85_08640.
(8) L-Histidinol phosphate <=> L-Histidinol. L-Histidinol phosphate + H2O <=> L-Histidinol + Orthophosphate (R03013, EC 3.1.3.15). Catalysed by histidinol-phosphatase: KEF85_10910.
(9) L-Histidinol <=> L-Histidinal. L-Histidinol + NAD+ <=> L-Histidinal + NADH + H+ (R03012, EC 1.1.1.23). Catalysed by histidinol dehydrogenase: hisD (KEF85_01320).
(10) L-Histidinal <=> L-Histidine. L-Histidinal + H2O + NAD+ <=> L-Histidine + NADH + H+ (R01163, EC 1.1.1.23). Catalysed by histidinol dehydrogenase: hisD.

[Heme biosynthesis, plants and bacteria, glutamate => heme (module M00121, complete in this genome)]
(1) L-Glutamate <=> L-Glutamyl-tRNA(Glu). tRNA(Glu) + L-Glutamate + ATP <=> L-Glutamyl-tRNA(Glu) + Diphosphate + AMP (R05578, EC 6.1.1.17). Catalysed by glutamyl-tRNA synthetase: gltX (KEF85_14505).
(2) L-Glutamyl-tRNA(Glu) <=> (S)-4-Amino-5-oxopentanoate. L-Glutamyl-tRNA(Glu) + NADPH + H+ <=> (S)-4-Amino-5-oxopentanoate + tRNA(Glu) + NADP+ (R04109, EC 1.2.1.70). Catalysed by glutamyl-tRNA reductase: KEF85_13290.
(3) (S)-4-Amino-5-oxopentanoate <=> 5-Aminolevulinate. 5-Aminolevulinate <=> (S)-4-Amino-5-oxopentanoate (R02272, EC 5.4.3.8). Catalysed by glutamate-1-semialdehyde 2,1-aminomutase: hemL (KEF85_16170).
(4) 5-Aminolevulinate <=> Porphobilinogen. 2 5-Aminolevulinate <=> Porphobilinogen + 2 H2O (R00036, EC 4.2.1.24). Catalysed by porphobilinogen synthase: hemB (KEF85_15320).
(5) Porphobilinogen <=> Hydroxymethylbilane. 4 Porphobilinogen + H2O <=> Hydroxymethylbilane + 4 Ammonia (R00084, EC 2.5.1.61). Catalysed by hydroxymethylbilane synthase: hemC (KEF85_00325).
(6) Hydroxymethylbilane <=> Uroporphyrinogen III. Hydroxymethylbilane <=> Uroporphyrinogen III + H2O (R03165, EC 4.2.1.75). Catalysed by uroporphyrinogen III methyltransferase / synthase: KEF85_00335.
(7) Uroporphyrinogen III <=> Coproporphyrinogen III. Uroporphyrinogen III <=> Coproporphyrinogen III + 4 CO2 (R03197, EC 4.1.1.37). Catalysed by uroporphyrinogen decarboxylase: hemE (KEF85_00105).
(8) Coproporphyrinogen III <=> Protoporphyrinogen IX. Coproporphyrinogen III + 2 S-Adenosyl-L-methionine <=> Protoporphyrinogen IX + 2 CO2 + 2 L-Methionine + 2 5'-Deoxyadenosine (R06895, EC 1.3.98.3). Catalysed by oxygen-independent coproporphyrinogen III oxidase: hemN (KEF85_08550).
(9) Protoporphyrinogen IX => Protoporphyrin. Protoporphyrinogen IX + 3 Acceptor <=> Protoporphyrin + 3 Reduced acceptor (R12605, EC 1.3.99.-). Catalysed by protoporphyrinogen IX oxidase: hemJ (KEF85_03300).
(10) Protoporphyrin <=> Heme. Protoporphyrin + Fe2+ <=> Heme + 2 H+ (R00310, EC 4.98.1.1). Catalysed by protoporphyrin/coproporphyrin ferrochelatase: hemH (KEF85_12920).

[Siroheme biosynthesis, glutamyl-tRNA => siroheme (module M00846, complete in this genome)]
(1) L-Glutamyl-tRNA(Glu) <=> (S)-4-Amino-5-oxopentanoate. Reaction R04109 (KEF85_13290), as in step 2 of module M00121.
(2) (S)-4-Amino-5-oxopentanoate <=> 5-Aminolevulinate. Reaction R02272 (hemL), as in step 3 of module M00121.
(3) 5-Aminolevulinate <=> Porphobilinogen. Reaction R00036 (hemB), as in step 4 of module M00121.
(4) Porphobilinogen <=> Hydroxymethylbilane. Reaction R00084 (hemC), as in step 5 of module M00121.
(5) Hydroxymethylbilane <=> Uroporphyrinogen III. Reaction R03165 (KEF85_00335), as in step 6 of module M00121.
(6) Uroporphyrinogen III <=> Precorrin 2. 2 S-Adenosyl-L-methionine + Uroporphyrinogen III <=> 2 S-Adenosyl-L-homocysteine + Precorrin 2 (R03194, EC 2.1.1.107). Catalysed by uroporphyrin-III C-methyltransferase / precorrin-2 dehydrogenase / sirohydrochlorin ferrochelatase: cobA (KEF85_04330); uroporphyrinogen III methyltransferase / synthase: KEF85_00335.
(7) Precorrin 2 <=> Sirohydrochlorin. Precorrin 2 + NAD+ <=> Sirohydrochlorin + NADH + H+ (R03947, EC 1.3.1.76). Catalysed by uroporphyrin-III C-methyltransferase / precorrin-2 dehydrogenase / sirohydrochlorin ferrochelatase: cobA.
(8) Sirohydrochlorin <=> Siroheme. Siroheme + 2 H+ <=> Fe2+ + Sirohydrochlorin (R02864, EC 4.99.1.4). Catalysed by uroporphyrin-III C-methyltransferase / precorrin-2 dehydrogenase / sirohydrochlorin ferrochelatase: cobA.

[Shikimate pathway, phosphoenolpyruvate + erythrose-4P => chorismate (module M00022, complete in this genome)]
(1) Phosphoenolpyruvate + D-Erythrose 4-phosphate <=> 2-Dehydro-3-deoxy-D-arabino-heptonate 7-phosphate. Phosphoenolpyruvate + D-Erythrose 4-phosphate + H2O <=> 2-Dehydro-3-deoxy-D-arabino-heptonate 7-phosphate + Orthophosphate (R01826, EC 2.5.1.54). Catalysed by 3-deoxy-7-phosphoheptulonate synthase: aroG (KEF85_15670).
(2) 2-Dehydro-3-deoxy-D-arabino-heptonate 7-phosphate <=> 3-Dehydroquinate. 2-Dehydro-3-deoxy-D-arabino-heptonate 7-phosphate <=> 3-Dehydroquinate + Orthophosphate (R03083, EC 4.2.3.4). Catalysed by 3-dehydroquinate synthase: aroB (KEF85_00115).
(3) 3-Dehydroquinate <=> 3-Dehydroshikimate. 3-Dehydroquinate <=> 3-Dehydroshikimate + H2O (R03084, EC 4.2.1.10). Catalysed by 3-dehydroquinate dehydratase II: aroQ (KEF85_04620).
(4) 3-Dehydroshikimate <=> Shikimate. Shikimate + NADP+ <=> 3-Dehydroshikimate + NADPH + H+ (R02413, EC 1.1.1.25). Catalysed by shikimate dehydrogenase: aroE (KEF85_15325).
(5) Shikimate <=> Shikimate 3-phosphate. ATP + Shikimate <=> ADP + Shikimate 3-phosphate (R02412, EC 2.7.1.71). Catalysed by shikimate kinase: aroK (KEF85_00120).
(6) Shikimate 3-phosphate <=> 5-O-(1-Carboxyvinyl)-3-phosphoshikimate. Phosphoenolpyruvate + Shikimate 3-phosphate <=> Orthophosphate + 5-O-(1-Carboxyvinyl)-3-phosphoshikimate (R03460, EC 2.5.1.19). Catalysed by 3-phosphoshikimate 1-carboxyvinyltransferase: aroA (KEF85_08650).
(7) 5-O-(1-Carboxyvinyl)-3-phosphoshikimate <=> Chorismate. 5-O-(1-Carboxyvinyl)-3-phosphoshikimate <=> Chorismate + Orthophosphate (R01714, EC 4.2.3.5). Catalysed by chorismate synthase: aroC (KEF85_11365).

[Tryptophan biosynthesis, chorismate => tryptophan (module M00023, complete in this genome)]
(1) Chorismate <=> Anthranilate. Chorismate + Ammonia <=> Anthranilate + Pyruvate + H2O (R00985, EC 4.1.3.27). Catalysed by anthranilate synthase component I: KEF85_15790; anthranilate synthase component II: KEF85_15785. Alternatively: Chorismate + L-Glutamine <=> Anthranilate + Pyruvate + L-Glutamate (R00986, EC 4.1.3.27). Catalysed by anthranilate synthase component I: KEF85_15790; anthranilate synthase component II: KEF85_15785.
(2) Anthranilate <=> N-(5-Phospho-D-ribosyl)anthranilate. N-(5-Phospho-D-ribosyl)anthranilate + Diphosphate <=> Anthranilate + 5-Phospho-alpha-D-ribose 1-diphosphate (R01073, EC 2.4.2.18). Catalysed by anthranilate phosphoribosyltransferase: trpD (KEF85_15905).
(3) N-(5-Phospho-D-ribosyl)anthranilate <=> 1-(2-Carboxyphenylamino)-1-deoxy-D-ribulose 5-phosphate (R03509, EC 5.3.1.24). Catalysed by phosphoribosylanthranilate isomerase: KEF85_12265.
(4) 1-(2-Carboxyphenylamino)-1-deoxy-D-ribulose 5-phosphate <=> Indoleglycerol phosphate. 1-(2-Carboxyphenylamino)-1-deoxy-D-ribulose 5-phosphate <=> Indoleglycerol phosphate + CO2 + H2O (R03508, EC 4.1.1.48). Catalysed by indole-3-glycerol phosphate synthase: trpC (KEF85_16270).
(5) Indoleglycerol phosphate <=> L-Tryptophan. L-Serine + Indoleglycerol phosphate <=> L-Tryptophan + D-Glyceraldehyde 3-phosphate + H2O (R02722, EC 4.2.1.20). Catalysed by tryptophan synthase alpha chain: trpA (KEF85_12255); tryptophan synthase beta chain: trpB (KEF85_12260).

[Trehalose biosynthesis, D-glucose-1P => trehalose (module M00565, complete in this genome)]
(1) D-Glucose 1-phosphate <=> ADP-glucose. ATP + D-Glucose 1-phosphate <=> Diphosphate + ADP-glucose (R00948, EC 2.7.7.27). Catalysed by glucose-1-phosphate adenylyltransferase: glgC (KEF85_13970).
(2) ADP-glucose <=> Amylose. ADP-glucose + Amylose <=> ADP + Amylose (R02421, EC 2.4.1.21). Catalysed by starch synthase: glgA (KEF85_13980).
(3) Amylose <=> Starch (R02110, EC 2.4.1.18). Catalysed by 1,4-alpha-glucan branching enzyme: glgB (KEF85_05315), glgB (KEF85_13975), KEF85_14185.
(4) Starch <=> Maltodextrin. Starch + n H2O <=> (n+1) Maltodextrin (R11261, EC 3.2.1.68). Catalysed by isoamylase: glgX (KEF85_05300), glgX (KEF85_07825).
(5) Maltodextrin <=> 1-alpha-D-[(1->4)-alpha-D-Glucosyl](n-1)-alpha-D-glucopyranoside (R01824, EC 5.4.99.15). Catalysed by (1->4)-alpha-D-glucan 1-alpha-D-glucosylmutase: treY (KEF85_05290).
(6) 1-alpha-D-[(1->4)-alpha-D-Glucosyl](n-1)-alpha-D-glucopyranoside <=> alpha,alpha-Trehalose. 1-alpha-D-[(1->4)-alpha-D-Glucosyl](n-1)-alpha-D-glucopyranoside + H2O <=> alpha,alpha-Trehalose + Maltodextrin (R11256, EC 3.2.1.141). Catalysed by maltooligosyltrehalose trehalohydrolase: treZ (KEF85_05295).

[Leucine biosynthesis, 2-oxoisovalerate => 2-oxoisocaproate (module M00432, complete in this genome)]
(1) 3-Methyl-2-oxobutanoic acid + Acetyl-CoA <=> alpha-Isopropylmalate. alpha-Isopropylmalate + CoA <=> Acetyl-CoA + 3-Methyl-2-oxobutanoic acid + H2O (R01213, EC 2.3.3.13). Catalysed by 2-isopropylmalate synthase: KEF85_01840, KEF85_15560.
(2) alpha-Isopropylmalate <=> (2R,3S)-3-Isopropylmalate. alpha-Isopropylmalate <=> 2-Isopropylmaleate + H2O (R03968, EC 4.2.1.33). Catalysed by 3-isopropylmalate/(R)-2-methylmalate dehydratase large subunit: leuC (KEF85_00755); 3-isopropylmalate/(R)-2-methylmalate dehydratase small subunit: leuD (KEF85_00750). Then: (2R,3S)-3-Isopropylmalate <=> 2-Isopropylmaleate + H2O (R04001, EC 4.2.1.33). Catalysed by 3-isopropylmalate/(R)-2-methylmalate dehydratase large subunit: leuC; 3-isopropylmalate/(R)-2-methylmalate dehydratase small subunit: leuD.
(3) (2R,3S)-3-Isopropylmalate => 4-Methyl-2-oxopentanoate. (2R,3S)-3-Isopropylmalate + NAD+ <=> (2S)-2-Isopropyl-3-oxosuccinate + NADH + H+ (R04426, EC 1.1.1.85). Catalysed by 3-isopropylmalate dehydrogenase: leuB (KEF85_00745). Then: 4-Methyl-2-oxopentanoate + CO2 <=> (2S)-2-Isopropyl-3-oxosuccinate (R01652). Non-enzymatic.

[dTDP-L-Rha biosynthesis, Glc-1P => dTDP-L-Rha (module M00793, complete in this genome)]
(1) D-Glucose 1-phosphate <=> dTDP-glucose. dTTP + D-Glucose 1-phosphate <=> Diphosphate + dTDP-glucose (R02328, EC 2.7.7.24). Catalysed by glucose-1-phosphate thymidylyltransferase: rfbA (KEF85_16140).
(2) dTDP-glucose <=> dTDP-4-oxo-6-deoxy-D-glucose. dTDP-glucose <=> dTDP-4-oxo-6-deoxy-D-glucose + H2O (R06513, EC 4.2.1.46). Catalysed by dTDP-glucose 4,6-dehydratase: rfbB (KEF85_16130).
(3) dTDP-4-oxo-6-deoxy-D-glucose <=> dTDP-4-dehydro-beta-L-rhamnose (R06514, EC 5.1.3.13). Catalysed by dTDP-4-dehydrorhamnose 3,5-epimerase: rfbC (KEF85_16145).
(4) dTDP-4-dehydro-beta-L-rhamnose <=> dTDP-L-rhamnose. dTDP-L-rhamnose + NADP+ <=> dTDP-4-dehydro-beta-L-rhamnose + NADPH + H+ (R02777, EC 1.1.1.133). Catalysed by dTDP-4-dehydrorhamnose reductase: rfbD (KEF85_16135).

[Cysteine biosynthesis, serine => cysteine (module M00021, complete in this genome)]
(1) L-Serine <=> O-Acetyl-L-serine. L-Serine + Acetyl-CoA <=> O-Acetyl-L-serine + CoA (R00586, EC 2.3.1.30). Catalysed by serine O-acetyltransferase: cysE (KEF85_01915), KEF85_12715.
(2) O-Acetyl-L-serine + Hydrogen sulfide <=> L-Cysteine. O-Acetyl-L-serine + Hydrogen sulfide <=> L-Cysteine + Acetate (R00897, EC 2.5.1.47). Catalysed by cysteine synthase: cysK (KEF85_06550), cysK (KEF85_12720).

[Riboflavin biosynthesis, plants and bacteria, GTP => riboflavin/FMN/FAD (module M00125, partly present)]
(1) GTP <=> 2,5-Diamino-6-(5-phospho-D-ribosylamino)pyrimidin-4(3H)-one. GTP + 4 H2O <=> Formate + 2,5-Diamino-6-(5-phospho-D-ribosylamino)pyrimidin-4(3H)-one + 2 Orthophosphate (R00425, EC 3.5.4.25). Catalysed by GTP cyclohydrolase II: ribA (KEF85_16600); 3,4-dihydroxy 2-butanone 4-phosphate synthase / GTP cyclohydrolase II: KEF85_07870, ribB (KEF85_13585).
(2) 2,5-Diamino-6-(5-phospho-D-ribosylamino)pyrimidin-4(3H)-one <=> 5-Amino-6-(5'-phosphoribosylamino)uracil. 2,5-Diamino-6-(5-phospho-D-ribosylamino)pyrimidin-4(3H)-one + H2O <=> 5-Amino-6-(5'-phosphoribosylamino)uracil + Ammonia (R03459, EC 3.5.4.26). Catalysed by diaminohydroxyphosphoribosylaminopyrimidine deaminase / 5-amino-6-(5-phosphoribosylamino)uracil reductase: ribD (KEF85_13575).
(3) 5-Amino-6-(5'-phosphoribosylamino)uracil <=> 5-Amino-6-(5'-phospho-D-ribitylamino)uracil. 5-Amino-6-(5'-phospho-D-ribitylamino)uracil + NADP+ <=> 5-Amino-6-(5'-phosphoribosylamino)uracil + NADPH + H+ (R03458, EC 1.1.1.193). Catalysed by diaminohydroxyphosphoribosylaminopyrimidine deaminase / 5-amino-6-(5-phosphoribosylamino)uracil reductase: ribD.
(4) 5-Amino-6-(5'-phospho-D-ribitylamino)uracil <=> 5-Amino-6-(1-D-ribitylamino)uracil. Reaction R07280. No gene is listed for this step.
(5) New starting compound: D-Ribulose 5-phosphate <=> L-3,4-Dihydroxybutan-2-one 4-phosphate. D-Ribulose 5-phosphate <=> L-3,4-Dihydroxybutan-2-one 4-phosphate + Formate (R07281, EC 4.1.99.12). Catalysed by 3,4-dihydroxy 2-butanone 4-phosphate synthase / GTP cyclohydrolase II: KEF85_07870, ribB.
(6) 5-Amino-6-(1-D-ribitylamino)uracil + L-3,4-Dihydroxybutan-2-one 4-phosphate <=> 6,7-Dimethyl-8-(D-ribityl)lumazine. 5-Amino-6-(1-D-ribitylamino)uracil + L-3,4-Dihydroxybutan-2-one 4-phosphate <=> 6,7-Dimethyl-8-(D-ribityl)lumazine + 2 H2O + Orthophosphate (R04457, EC 2.5.1.78). Catalysed by 6,7-dimethyl-8-ribityllumazine synthase: ribE (KEF85_13590).
(7) 6,7-Dimethyl-8-(D-ribityl)lumazine <=> Riboflavin. 2 6,7-Dimethyl-8-(D-ribityl)lumazine <=> Riboflavin + 5-Amino-6-(1-D-ribitylamino)uracil (R00066, EC 2.5.1.9). Catalysed by riboflavin synthase: KEF85_13580.
(8) Riboflavin <=> FMN. ATP + Riboflavin <=> ADP + FMN (R00549, EC 2.7.1.26). Catalysed by riboflavin kinase / FMN adenylyltransferase: ribF (KEF85_00165).
(9) FMN <=> FAD. ATP + FMN <=> Diphosphate + FAD (R00161, EC 2.7.7.2). Catalysed by riboflavin kinase / FMN adenylyltransferase: ribF.

[Ubiquinone biosynthesis, prokaryotes, chorismate (+ polyprenyl-PP) => ubiquinol (module M00117, partly present)]
(1) Chorismate <=> 4-Hydroxybenzoate. 4-Hydroxybenzoate + Pyruvate <=> Chorismate (R01302, EC 4.1.3.40). Catalysed by chorismate lyase: KEF85_09700.
(2) 4-Hydroxybenzoate + all-trans-Polyprenyl diphosphate <=> 4-Hydroxy-3-polyprenylbenzoate. all-trans-Polyprenyl diphosphate + 4-Hydroxybenzoate <=> 4-Hydroxy-3-polyprenylbenzoate + Diphosphate (R05000, EC 2.5.1.39). Catalysed by 4-hydroxybenzoate polyprenyltransferase: ubiA (KEF85_15150).
(3) 4-Hydroxy-3-polyprenylbenzoate <=> 2-Polyprenylphenol. 2-Polyprenylphenol + CO2 <=> 4-Hydroxy-3-polyprenylbenzoate (R04985, EC 4.1.1.98). Catalysed by 4-hydroxy-3-polyprenylbenzoate decarboxylase: ubiD (KEF85_15340); flavin prenyltransferase: KEF85_00900.
(4) 2-Polyprenylphenol <=> 2-Polyprenyl-6-hydroxyphenol. Reaction R08768. No gene is listed for this step.
(5) 2-Polyprenyl-6-hydroxyphenol <=> 2-Polyprenyl-6-methoxyphenol. 2-Polyprenyl-6-hydroxyphenol + S-Adenosyl-L-methionine <=> 2-Polyprenyl-6-methoxyphenol + S-Adenosyl-L-homocysteine (R08769, EC 2.1.1.222). Catalysed by 2-polyprenyl-6-hydroxyphenyl methylase / 3-demethylubiquinone-9 3-methyltransferase: ubiG (KEF85_07475).
(6) 2-Polyprenyl-6-methoxyphenol <=> 2-Methoxy-6-all-trans-polyprenyl-1,4-benzoquinol. 2-Polyprenyl-6-methoxyphenol + Oxygen <=> 2-Methoxy-6-all-trans-polyprenyl-1,4-benzoquinol + H2O (R12658, EC 1.14.13.-). Catalysed by 2-octaprenyl-6-methoxyphenol hydroxylase: ubiH (KEF85_02295).
(7) 2-Methoxy-6-all-trans-polyprenyl-1,4-benzoquinol <=> 5-Methoxy-2-methyl-3-(all-trans-polyprenyl)benzene-1,4-diol. S-Adenosyl-L-methionine + 2-Methoxy-6-all-trans-polyprenyl-1,4-benzoquinol <=> S-Adenosyl-L-homocysteine + 5-Methoxy-2-methyl-3-(all-trans-polyprenyl)benzene-1,4-diol (R09737, EC 2.1.1.201). Catalysed by demethylmenaquinone methyltransferase / 2-methoxy-6-polyprenyl-1,4-benzoquinol methylase: ubiE (KEF85_09445).
(8) 5-Methoxy-2-methyl-3-(all-trans-polyprenyl)benzene-1,4-diol <=> 3-Demethylubiquinol. 5-Methoxy-2-methyl-3-(all-trans-polyprenyl)benzene-1,4-diol + Reduced acceptor + Oxygen <=> 3-Demethylubiquinol + Acceptor + H2O (R12067, EC 1.14.99.60). Catalysed by 3-demethoxyubiquinol 3-hydroxylase: KEF85_03410.
(9) 3-Demethylubiquinol <=> Ubiquinol. S-Adenosyl-L-methionine + 3-Demethylubiquinol <=> S-Adenosyl-L-homocysteine + Ubiquinol (R12657, EC 2.1.1.64). Catalysed by 2-polyprenyl-6-hydroxyphenyl methylase / 3-demethylubiquinone-9 3-methyltransferase: ubiG.

[C5 isoprenoid biosynthesis, non-mevalonate pathway (module M00096, partly present)]
(1) D-Glyceraldehyde 3-phosphate + Pyruvate <=> 1-Deoxy-D-xylulose 5-phosphate. Pyruvate + D-Glyceraldehyde 3-phosphate <=> 1-Deoxy-D-xylulose 5-phosphate + CO2 (R05636, EC 2.2.1.7). Catalysed by 1-deoxy-D-xylulose-5-phosphate synthase: dxs (KEF85_15875).
(2) 1-Deoxy-D-xylulose 5-phosphate <=> 2-C-Methyl-D-erythritol 4-phosphate. 2-C-Methyl-D-erythritol 4-phosphate + NADP+ <=> 1-Deoxy-D-xylulose 5-phosphate + NADPH + H+ (R05688, EC 1.1.1.267). Catalysed by 1-deoxy-D-xylulose-5-phosphate reductoisomerase: ispC (KEF85_04580).
(3) 2-C-Methyl-D-erythritol 4-phosphate <=> 4-(Cytidine 5'-diphospho)-2-C-methyl-D-erythritol. 2-C-Methyl-D-erythritol 4-phosphate + CTP <=> 4-(Cytidine 5'-diphospho)-2-C-methyl-D-erythritol + Diphosphate (R05633, EC 2.7.7.60). Catalysed by 2-C-methyl-D-erythritol 4-phosphate cytidylyltransferase: ispD (KEF85_01660).
(4) 4-(Cytidine 5'-diphospho)-2-C-methyl-D-erythritol <=> 2-Phospho-4-(cytidine 5'-diphospho)-2-C-methyl-D-erythritol. 4-(Cytidine 5'-diphospho)-2-C-methyl-D-erythritol + ATP <=> 2-Phospho-4-(cytidine 5'-diphospho)-2-C-methyl-D-erythritol + ADP (R05634, EC 2.7.1.148). Catalysed by 4-diphosphocytidyl-2-C-methyl-D-erythritol kinase: ispE (KEF85_13275).
(5) 2-Phospho-4-(cytidine 5'-diphospho)-2-C-methyl-D-erythritol <=> 2-C-Methyl-D-erythritol 2,4-cyclodiphosphate. 2-Phospho-4-(cytidine 5'-diphospho)-2-C-methyl-D-erythritol <=> 2-C-Methyl-D-erythritol 2,4-cyclodiphosphate + CMP (R05637, EC 4.6.1.12). Catalysed by 2-C-methyl-D-erythritol 2,4-cyclodiphosphate synthase: ispF (KEF85_01655).
(6) 2-C-Methyl-D-erythritol 2,4-cyclodiphosphate <=> 1-Hydroxy-2-methyl-2-butenyl 4-diphosphate. 2-C-Methyl-D-erythritol 2,4-cyclodiphosphate + 2 Reduced ferredoxin <=> 1-Hydroxy-2-methyl-2-butenyl 4-diphosphate + H2O + 2 Oxidized ferredoxin (R08689, EC 1.17.7.1). Catalysed by (E)-4-hydroxy-3-methylbut-2-enyl-diphosphate synthase: ispG (KEF85_03880). Alternatively: 1-Hydroxy-2-methyl-2-butenyl 4-diphosphate + H2O + Oxidized flavodoxin <=> 2-C-Methyl-D-erythritol 2,4-cyclodiphosphate + Reduced flavodoxin (R10859, EC 1.17.7.3). Catalysed by (E)-4-hydroxy-3-methylbut-2-enyl-diphosphate synthase: ispG.
(7) 1-Hydroxy-2-methyl-2-butenyl 4-diphosphate <=> Isopentenyl diphosphate. 1-Hydroxy-2-methyl-2-butenyl 4-diphosphate + 2 Reduced ferredoxin + 2 H+ <=> Isopentenyl diphosphate + 2 Oxidized ferredoxin + H2O (R05884, EC 1.17.7.4). Catalysed by 4-hydroxy-3-methylbut-2-en-1-yl diphosphate reductase: ispH (KEF85_14145).
(8) Isopentenyl diphosphate <=> Dimethylallyl diphosphate. Reaction R01123. No gene is listed for this step.

[Lysine biosynthesis, DAP aminotransferase pathway, aspartate => lysine (module M00527, partly present)]
(1) L-Aspartate <=> 4-Phospho-L-aspartate. ATP + L-Aspartate <=> ADP + 4-Phospho-L-aspartate (R00480, EC 2.7.2.4). Catalysed by aspartate kinase: KEF85_11395.
(2) 4-Phospho-L-aspartate <=> L-Aspartate 4-semialdehyde. L-Aspartate 4-semialdehyde + Orthophosphate + NADP+ <=> 4-Phospho-L-aspartate + NADPH + H+ (R02291, EC 1.2.1.11). Catalysed by aspartate-semialdehyde dehydrogenase: KEF85_00740.
(3) L-Aspartate 4-semialdehyde <=> (2S,4S)-4-Hydroxy-2,3,4,5-tetrahydrodipicolinate. L-Aspartate 4-semialdehyde + Pyruvate <=> (2S,4S)-4-Hydroxy-2,3,4,5-tetrahydrodipicolinate + H2O (R10147, EC 4.3.3.7). Catalysed by 4-hydroxy-tetrahydrodipicolinate synthase: KEF85_05165.
(4) (2S,4S)-4-Hydroxy-2,3,4,5-tetrahydrodipicolinate <=> 2,3,4,5-Tetrahydrodipicolinate. 2,3,4,5-Tetrahydrodipicolinate + NAD+ + H2O <=> (2S,4S)-4-Hydroxy-2,3,4,5-tetrahydrodipicolinate + NADH + H+ (R04198, EC 1.17.1.8). Catalysed by 4-hydroxy-tetrahydrodipicolinate reductase: dapB (KEF85_12840). Alternatively: 2,3,4,5-Tetrahydrodipicolinate + NADP+ + H2O <=> (2S,4S)-4-Hydroxy-2,3,4,5-tetrahydrodipicolinate + NADPH + H+ (R04199, EC 1.17.1.8). Catalysed by 4-hydroxy-tetrahydrodipicolinate reductase: dapB.
(5) 2,3,4,5-Tetrahydrodipicolinate <=> LL-2,6-Diaminoheptanedioate. Reaction R07613. No gene is listed for this step.
(6) LL-2,6-Diaminoheptanedioate <=> meso-2,6-Diaminoheptanedioate (R02735, EC 5.1.1.7). Catalysed by diaminopimelate epimerase: dapF (KEF85_00270).
(7) meso-2,6-Diaminoheptanedioate <=> L-Lysine. meso-2,6-Diaminoheptanedioate <=> L-Lysine + CO2 (R00451, EC 4.1.1.20). Catalysed by diaminopimelate decarboxylase: lysA (KEF85_00265).

[Threonine biosynthesis, aspartate => homoserine => threonine (module M00018, partly present)]
(1) L-Aspartate <=> 4-Phospho-L-aspartate. Reaction R00480 (KEF85_11395), as in step 1 of module M00527.
(2) 4-Phospho-L-aspartate <=> L-Aspartate 4-semialdehyde. Reaction R02291 (KEF85_00740), as in step 2 of module M00527.
(3) L-Aspartate 4-semialdehyde <=> L-Homoserine. L-Homoserine + NAD+ <=> L-Aspartate 4-semialdehyde + NADH + H+ (R01773, EC 1.1.1.3). Catalysed by homoserine dehydrogenase: KEF85_05130. Alternatively: L-Homoserine + NADP+ <=> L-Aspartate 4-semialdehyde + NADPH + H+ (R01775, EC 1.1.1.3). Catalysed by homoserine dehydrogenase: KEF85_05130.
(4) L-Homoserine <=> O-Phospho-L-homoserine. Reaction R01771. No gene is listed for this step.
(5) O-Phospho-L-homoserine <=> L-Threonine. O-Phospho-L-homoserine + H2O <=> L-Threonine + Orthophosphate (R01466, EC 4.2.3.1). Catalysed by threonine synthase: KEF85_05135.

[Ornithine-ammonia cycle (module M00978, partly present)]
(1) Ammonia <=> L-Glutamine. ATP + L-Glutamate + Ammonia <=> ADP + Orthophosphate + L-Glutamine (R00253, EC 6.3.1.2). Catalysed by glutamine synthetase: KEF85_10655, glnA (KEF85_14035).
(2) L-Glutamine <=> Carbamoyl phosphate. 2 ATP + L-Glutamine + HCO3- + H2O <=> 2 ADP + Orthophosphate + L-Glutamate + Carbamoyl phosphate (R00575, EC 6.3.5.5). Catalysed by carbamoyl-phosphate synthase large subunit: carB (KEF85_10625); carbamoyl-phosphate synthase small subunit: carA (KEF85_10630).
(3) Carbamoyl phosphate <=> L-Citrulline. Carbamoyl phosphate + L-Ornithine <=> Orthophosphate + L-Citrulline (R01398, EC 2.1.3.3). Catalysed by ornithine carbamoyltransferase: argF (KEF85_11945).
(4) L-Citrulline <=> N-(L-Arginino)succinate. ATP + L-Citrulline + L-Aspartate <=> AMP + Diphosphate + N-(L-Arginino)succinate (R01954, EC 6.3.4.5). Catalysed by argininosuccinate synthase: KEF85_03550.
(5) N-(L-Arginino)succinate <=> L-Arginine. N-(L-Arginino)succinate <=> Fumarate + L-Arginine (R01086, EC 4.3.2.1). Catalysed by argininosuccinate lyase: argH (KEF85_03820).
(6) L-Arginine <=> CO2 + Ammonia. Reaction R13308. No gene is listed for this step.

[Glyoxylate cycle (module M00012, partly present)]
(1) Acetyl-CoA + Oxaloacetate <=> Citrate. Citrate + CoA <=> Acetyl-CoA + H2O + Oxaloacetate (R00351, EC 2.3.3.1). Catalysed by citrate synthase: gltA (KEF85_01420), KEF85_06825.
(2) Citrate <=> cis-Aconitate. Citrate <=> cis-Aconitate + H2O (R01325, EC 4.2.1.3). Catalysed by aconitate hydratase 2 / 2-methylisocitrate dehydratase: acnB (KEF85_03080).
(3) cis-Aconitate <=> Isocitrate. Isocitrate <=> cis-Aconitate + H2O (R01900, EC 4.2.1.3). Catalysed by aconitate hydratase 2 / 2-methylisocitrate dehydratase: acnB.
(4) Isocitrate <=> Glyoxylate. Reaction R00479. No gene is listed for this step.
(5) Acetyl-CoA + Glyoxylate => (S)-Malate. Reaction R00472 or R00473 then R10612. No gene is listed for this step.
(6) (S)-Malate <=> Oxaloacetate. (S)-Malate + NAD+ <=> Oxaloacetate + NADH + H+ (R00342, EC 1.1.1.37). Catalysed by malate dehydrogenase: KEF85_02445.

[Pantothenate biosynthesis, valine/L-aspartate => pantothenate (module M00119, partly present)]
(1) L-Valine <=> 3-Methyl-2-oxobutanoic acid. Reaction R01214 (KEF85_01800), as in step 5 of module M00019.
(2) 3-Methyl-2-oxobutanoic acid <=> 2-Dehydropantoate. 5,10-Methylenetetrahydrofolate + 3-Methyl-2-oxobutanoic acid + H2O <=> Tetrahydrofolate + 2-Dehydropantoate (R01226, EC 2.1.2.11). Catalysed by 3-methyl-2-oxobutanoate hydroxymethyltransferase: panB (KEF85_15920).
(3) 2-Dehydropantoate <=> (R)-Pantoate. Reaction R02472. No gene is listed for this step.
(4) New starting compound: L-Aspartate <=> beta-Alanine. L-Aspartate <=> beta-Alanine + CO2 (R00489, EC 4.1.1.11). Catalysed by aspartate 1-decarboxylase: KEF85_15910.
(5) (R)-Pantoate + beta-Alanine <=> Pantothenate. ATP + (R)-Pantoate + beta-Alanine <=> AMP + Diphosphate + Pantothenate (R02473, EC 6.3.2.1). Catalysed by pantoate--beta-alanine ligase: panC (KEF85_15915).

[C10-C20 isoprenoid biosynthesis, bacteria (module M00364, partly present)]
(1) Dimethylallyl diphosphate + Isopentenyl diphosphate <=> Geranyl diphosphate. Dimethylallyl diphosphate + Isopentenyl diphosphate <=> Diphosphate + Geranyl diphosphate (R01658, EC 2.5.1.1). Catalysed by geranylgeranyl diphosphate synthase, type II: ispA (KEF85_15820).
(2) Geranyl diphosphate + Isopentenyl diphosphate <=> trans,trans-Farnesyl diphosphate. Geranyl diphosphate + Isopentenyl diphosphate <=> Diphosphate + trans,trans-Farnesyl diphosphate (R02003, EC 2.5.1.10). Catalysed by geranylgeranyl diphosphate synthase, type II: ispA.
(3) trans,trans-Farnesyl diphosphate + Isopentenyl diphosphate <=> Geranylgeranyl diphosphate. trans,trans-Farnesyl diphosphate + Isopentenyl diphosphate <=> Diphosphate + Geranylgeranyl diphosphate (R02061, EC 2.5.1.29). Catalysed by geranylgeranyl diphosphate synthase, type II: ispA.

[Further reactions]
- trans,trans-Farnesyl diphosphate <=> Presqualene diphosphate. 2 trans,trans-Farnesyl diphosphate <=> Diphosphate + Presqualene diphosphate (R00702, EC 2.5.1.96). Catalysed by 4,4'-diapophytoene synthase: KEF85_15845.
- trans-Anhydromevalonate 5-phosphate <=> Isopentenyl phosphate. trans-Anhydromevalonate 5-phosphate <=> Isopentenyl phosphate + CO2 (R12895, EC 4.1.1.126). Catalysed by flavin prenyltransferase: KEF85_00900.
- 2-Phosphoglycolate <=> Glycolate. 2-Phosphoglycolate + H2O <=> Glycolate + Orthophosphate (R01334, EC 3.1.3.18). Catalysed by phosphoglycolate phosphatase: KEF85_01005.
- Glycolate + Oxygen <=> Glyoxylate + Hydrogen peroxide (R00475, EC 1.1.3.15). Catalysed by glycolate dehydrogenase iron-sulfur subunit: KEF85_01105.
- Glyoxylate + L-Glutamate <=> 2-Oxoglutarate + Glycine. Glycine + 2-Oxoglutarate <=> Glyoxylate + L-Glutamate (R00372, EC 2.6.1.44). Catalysed by alanine-glyoxylate transaminase / serine-glyoxylate transaminase / serine-pyruvate transaminase: KEF85_03340.
- Glycine <=> L-Serine. 5,10-Methylenetetrahydrofolate + Glycine + H2O <=> Tetrahydrofolate + L-Serine (R00945, EC 2.1.2.1). Catalysed by glycine hydroxymethyltransferase: KEF85_02430.
- L-Serine + Glyoxylate <=> Hydroxypyruvate + Glycine (R00588, EC 2.6.1.45). Catalysed by alanine-glyoxylate transaminase / serine-glyoxylate transaminase / serine-pyruvate transaminase: KEF85_03340.
- Glycine <=> Ammonia. Glycine + Tetrahydrofolate + NAD+ <=> 5,10-Methylenetetrahydrofolate + Ammonia + CO2 + NADH + H+ (R01221, EC 1.4.1.27). Catalysed by dihydrolipoyl dehydrogenase: lpdA (KEF85_15350); glycine cleavage system H protein: gcvH (KEF85_02050).
- Demethylmenaquinol <=> Menaquinol. Demethylmenaquinol + S-Adenosyl-L-methionine <=> Menaquinol + S-Adenosyl-L-homocysteine (R09736, EC 2.1.1.163). Catalysed by demethylmenaquinone methyltransferase / 2-methoxy-6-polyprenyl-1,4-benzoquinol methylase: ubiE.
- D-Fructose 6-phosphate <=> D-Mannose 6-phosphate. D-Mannose 6-phosphate <=> D-Fructose 6-phosphate (R00772, EC 5.3.1.8). Catalysed by mannose-1-phosphate guanylyltransferase / mannose-6-phosphate isomerase: KEF85_09255.
- D-Mannose 6-phosphate <=> D-Mannose 1-phosphate (R01818, EC 5.4.2.8). Catalysed by phosphomannomutase: KEF85_15425.
- D-Mannose 1-phosphate <=> GDP-mannose. GTP + D-Mannose 1-phosphate <=> Diphosphate + GDP-mannose (R00885, EC 2.7.7.13). Catalysed by mannose-1-phosphate guanylyltransferase / mannose-6-phosphate isomerase: KEF85_09255.
- Anthraniloyl-CoA <=> 2-Methylquinolin-4-ol. Anthraniloyl-CoA + 2 Malonyl-CoA <=> 2-Methylquinolin-4-ol + 3 CO2 + 3 CoA (R12049, EC 2.3.1.-). Catalysed by acyl carrier protein: acpP (KEF85_03090).
- Indoleglycerol phosphate <=> Indole. Indoleglycerol phosphate <=> Indole + D-Glyceraldehyde 3-phosphate (R02340, EC 4.2.1.20). Catalysed by tryptophan synthase alpha chain: trpA; tryptophan synthase beta chain: trpB.
- L-Methionine <=> S-Adenosyl-L-methionine. Orthophosphate + Diphosphate + S-Adenosyl-L-methionine <=> ATP + L-Methionine + H2O (R00177, EC 2.5.1.6). Catalysed by S-adenosylmethionine synthetase: metK (KEF85_14050).
- Chorismate <=> Prephenate (R01715, EC 5.4.99.5). Catalysed by chorismate mutase / prephenate dehydratase: pheA (KEF85_08570).
- Prephenate <=> Phenylpyruvate. Prephenate <=> Phenylpyruvate + H2O + CO2 (R01373, EC 4.2.1.51). Catalysed by chorismate mutase / prephenate dehydratase: pheA.
- Phenylpyruvate <=> L-Phenylalanine. L-Phenylalanine + 2-Oxoglutarate <=> Phenylpyruvate + L-Glutamate (R00694, EC 2.6.1.1, 2.6.1.9). Catalysed by aspartate aminotransferase: KEF85_09890; histidinol-phosphate aminotransferase: KEF85_01315, KEF85_08640.
- Siroheme <=> 12,18-Didecarboxysiroheme. Siroheme <=> 12,18-Didecarboxysiroheme + 2 CO2 (R12000, EC 4.1.1.111). Catalysed by siroheme decarboxylase: KEF85_04280, KEF85_04285, KEF85_04290, KEF85_04295.
- L-Arogenate <=> L-Phenylalanine. L-Arogenate <=> L-Phenylalanine + H2O + CO2 (R00691, EC 4.2.1.51). Catalysed by chorismate mutase / prephenate dehydratase: pheA.
